Pathway: Lysosome - Rhizobium sp. K102
KEGG pathway rhik04142
Organism: Rhizobium sp. K102 (Prokaryotes > Bacteria > Alphaproteobacteria > Rhizobium)
Projected from a reference pathway through KEGG orthologs, so not all of it need apply to this organism.
Only part of this genome's gene assignments is listed here.
Class: Cellular Processes > Transport and catabolism

## Genes
  MHI61_11235: glycoside hydrolase family 2 protein [K01192; EC 3.2.1.25]
  MHI61_30925: alpha-L-fucosidase [K01206; EC 3.2.1.51]
